BiGGr 562_13780: Purine metabolism
Organism: Escherichia coli (genome 562.13780)
3 reactions and 2 genes.
The model file names no subsystems; reactions are grouped by the subsystem or pathway that their identifiers have in BiGG, VMH, KEGG or MetaCyc, so a group may be only a fragment of its pathway.

1. guanylate cyclase (GUAC), EC 4.6.1.1, 4.6.1.2
   GTP(4-) -> 3',5'-cyclic GMP(1-) + diphosphate(3-)  (cytosol)

2. guanosine-5'-triphosphate,3'-diphosphate diphosphatase (GDTP), EC 3.6.1.11, 3.6.1.40
   guanosine 3'-diphosphate 5'-triphosphate(7-) + H2O -> hydron + phosphate + guanosine 3',5'-bis(diphosphate)(6-)  (cytosol)
   Genes: COJAGOOJ_03993

3. guanine deaminase (GUAD_1), EC 3.5.4.3
   guanine + H2O + hydron -> ammonium + 7H-xanthine  (cytosol)
   Genes: COJAGOOJ_00380